Rhizobium_leguminosarum_bv._viciae_3841_SEED_model (yw595/SEED): Isoprenoid Biosynthesis
Organism: Rhizobium johnstonii 3841
3 reactions and 2 genes.

1. MECDPDH
   NADH + H+ + 2-C-methyl-D-erythritol2-4-cyclodiphosphate -> H2O + NAD + 1-Hydroxy-2-methyl-2-butenyl 4-diphosphate  (cytosol)
   Genes: peg.4768

2. 1-hydroxy-2-methyl-2-(E)-butenyl 4-diphosphate reductase (ipdp), EC 1.17.1.2
   NADH + H+ + 1-Hydroxy-2-methyl-2-butenyl 4-diphosphate -> H2O + NAD + Isopentenyldiphosphate  (cytosol)
   Genes: peg.1081

3. 1-hydroxy-2-methyl-2-(E)-butenyl 4-diphosphate reductase (dmpp), EC 1.17.1.2
   NADH + H+ + 1-Hydroxy-2-methyl-2-butenyl 4-diphosphate -> H2O + NAD + DMAPP  (cytosol)
   Genes: peg.1081

Genes: peg.1081, peg.4768